Unassigned in Escherichia coli 2749250
Subsystem of AGORA2 Escherichia coli 2749250, a genome-scale metabolic model of Escherichia coli 2749250, version 2.01. It holds 5 reactions and 8 genes.

1. Propanoate:CoA ligase (AMP-forming) irreversible (r0318i)
   ATP + H+ + Propionate → Propinol adenylate + Diphosphate  (cytosol)
   Genes: EC2749250_RS03285 or WP_000078239.1

2. Propinol Adenylate:Coa Ligase (AMP-Forming) Ec:6.2.1.17 Ec:6.2.1.1 (r0220)
   Propinol adenylate + CoA ⇌ AMP + H+ + Propanoyl-CoA  (cytosol)
   Genes: WP_000078239.1 or EC2749250_RS03285

3. ATP:(R)-Glycerate 3-Phosphotransferase Ec:2.7.1.31 (r0339)
   ATP + D-glycerate → 3-Phospho-D-glycerate + ADP + H+  (cytosol)
   Genes: (EC2749250_RS21290 or WP_000706355.1) or (EC2749250_RS10970 or EC2749250_RS15405 or WP_000789751.1)

4. Isocitrate:NADP+ Oxidoreductase (Decarboxylating) Ec:1.1.1.42 (r0422)
   Isocitrate + NADP+ ⇌ oxalatosuccinate(3-) + H+ + NADPH  (cytosol)
   Genes: EC2749250_RS17690

5. Oxalosuccinate:NADP+ Oxidoreductase (Decarboxylating) Ec:1.1.1.42 (r0082)
   oxalatosuccinate(3-) + H+ → 2-Oxoglutarate + CO2  (cytosol)
   Genes: EC2749250_RS17690

Genes: EC2749250_RS17690, WP_000078239.1, EC2749250_RS03285, EC2749250_RS21290, WP_000706355.1, EC2749250_RS10970, EC2749250_RS15405, WP_000789751.1